The Consensus Genome-Scale Metabolic Model of Yeast (hongzhonglu/digital_cell_course), a genome-scale metabolic model of Saccharomyces cerevisiae S288C: subsystems with one or two reactions

Biotin metabolism
- H+ + L-alanine + pimeloyl-CoA => 8-amino-7-oxononanoate + CO2 + CoA in the cytoplasm. 8-amino-7-oxononanoate synthase, no gene assigned. PMID 16269718. model.S(601,77) curated (PR #222)

Cellular response to anaerobic conditions
- FADH2 + fumarate <=> FAD + H+ + succinate in the cytoplasm. soluble fumarate reductase (EC 1.3.1.6), encoded by FRD1 [YEL047C]. PMID 22672422. model.S(601,351) curated (PR #222)
- FMNH2 + fumarate <=> FMN + H+ + succinate in the cytoplasm. fumarate reductase (FMN) (EC 1.3.1.6), encoded by FRD1 [YEL047C]. PMID 22672422, 12393208. MetaNetX ID curated (PR #220) | alternative MetaNetX ID MNXR99636 (PR #220) | model.S(601,767) curated (PR #222)

C5-branched dibasic acid metabolism
- cis-aconitate <=> trans-aconitate in the mitochondrion. spontaneous cis-aconitate(3-) to trans-aconitate, no gene assigned. PMID 11329290.
- cis-aconitate <=> trans-aconitate in the cytoplasm. spontaneous cis-aconitate(3-) to trans-aconitate, no gene assigned. PMID 11329290.

Propanoate metabolism
- dihydroxyacetone phosphate => methylglyoxal + phosphate in the cytoplasm. methylglyoxal synthase, no gene assigned.

Superoxide metabolism
- 2 H+ + 2 superoxide => hydrogen peroxide + oxygen in the mitochondrion. superoxide:superoxide oxidoreductase (EC 1.15.1.1), encoded by SOD2 [YHR008C]. added after new annotation (PR #142) | rxnDirection curated (PR #227)
- 2 H+ + 2 superoxide => hydrogen peroxide + oxygen in the cytoplasm. superoxide:superoxide oxidoreductase (EC 1.15.1.1), encoded by SOD1 [YJR104C]. added after new annotation (PR #142) | rxnDirection curated (PR #227)

Transport [m, v]
- Zn(2+) [mitochondrion] <=> Zn(2+) [vacuole]. Zinc transporter YKE4, encoded by ZRC1 [YMR243C] or COT1 [YOR316C]. added after new annotation (PR #142)

Other
- NADP(+) + (S)-benzoin <=> H+ + NADPH + benzil in the cytoplasm. Benzil reductase ((S)-benzoin forming) IRC24 (EC 1.1.1.320) (Increased recombination centers protein 24), encoded by IRC24 [YIR036C]. added after new annotation (PR #142)

Ascorbate and aldarate metabolism
- 2 H2O + NAD + D-Glucuronolactone => 3 H+ + NADH + D-Glucarate in the cytoplasm. D-Glucuronolactone:NAD+ oxidoreductase (EC 1.2.1.3), encoded by HFD1 [YMR110C]. added after new annotation (PR #142) | rxnDirection curated (PR #227)
- H2O + NAD + 4-Trimethylammoniobutanal <=> 2 H+ + NADH + 4-Trimethylammoniobutanoate in the cytoplasm. 4-Trimethylammoniobutanal:NAD+ 1-oxidoreductase; 4-Trimethylammoniobutanal:NAD+ oxidoreductase (EC 1.2.1.3), encoded by HFD1 [YMR110C]. added after new annotation (PR #142) | model.S(601,3658) curated (PR #222)

Insect hormone biosynthesis
- H2O + NAD + 2-trans,6-trans-Farnesal <=> 2 H+ + NADH + Farnesoic acid in the cytoplasm. farnesal:NAD+ oxidoreductase (EC 1.2.1.3), encoded by HFD1 [YMR110C]. added after new annotation (PR #142) | model.S(601,3668) curated (PR #222)

Lipoic acid metabolism
- 2 S-adenosyl-L-methionine + Protein N6-(octanoyl)lysine + 2 Sulfur donor <=> 2 L-methionine + Protein N6-(lipoyl)lysine + 2 5'-Deoxyadenosine in the mitochondrion. protein N6-(octanoyl)lysine:sulfur sulfurtransferase (EC 2.8.1.8), encoded by LIP5 [YOR196C]. added after new annotation (PR #142)
- octanoyl-ACP + 2 S-adenosyl-L-methionine + 2 Sulfur donor <=> 2 L-methionine + Lipoyl-[acp] + 2 5'-Deoxyadenosine in the mitochondrion. octanoyl-[acp]:sulfur sulfurtransferase (EC 2.8.1.8), encoded by LIP5 [YOR196C]. added after new annotation (PR #142)

Taurine and hypotaurine metabolism
- H2O + cysteamine S-phosphate => phosphate + cysteamine in the cytoplasm. alkaline phosphatase (EC 3.1.3.-), no gene assigned. added after the Biolog update (PR #149); rhea:37251;cysteamine S-phosphate_P Source
- oxygen + cysteamine => H+ + hypotaurine in the cytoplasm. Cysteamine:oxygen oxidoreductase (EC 1.13.11.19), no gene assigned. added after the Biolog update (PR #149); rhea:14409;cysteamine S-phosphate_P Source